One subsystem of iEco1288_CFTO73 (laurashub/BMI206IndividualProject), a genome-scale metabolic model of an organism or community that the file does not name: 18 reactions and 19 genes.

1. aspartate kinase, EC 2.7.2.4
   L-Aspartate + ATP <=> 4-Phospho-L-aspartate + ADP  (cytosol)
   Genes: (c0003) or (c4893) or (c4990)

2. aspartate-semialdehyde dehydrogenase, EC 1.2.1.11
   L-Aspartate 4-semialdehyde + NADP+ + Phosphate <=> 4-Phospho-L-aspartate + H+ + NADPH  (cytosol)
   Genes: c4220

3. L-allo-threonine dehydrogenase
   L-Allo-threonine + NADP+ <=> L-2-Amino-3-oxobutanoate + H+ + NADPH  (cytosol)
   Genes: c1965

4. L-2-amino-3-oxobutanoate decarboxylation (spontaneous)
   L-2-Amino-3-oxobutanoate + H+ => Aminoacetone + CO2  (cytosol)
   Genes: none (spontaneous)

5. homoserine dehydrogenase (NADPH), EC 1.1.1.3
   L-Homoserine + NADP+ <=> L-Aspartate 4-semialdehyde + H+ + NADPH  (cytosol)
   Genes: (c4893) or (c0003)

6. dihydrodipicolinate synthase, EC 4.2.1.52
   L-Aspartate 4-semialdehyde + Pyruvate => 2,3-Dihydrodipicolinate + 2 H2O + H+  (cytosol)
   Genes: c3006

7. dihydrodipicolinate reductase (NADPH), EC 1.3.1.26
   2,3-Dihydrodipicolinate + H+ + NADPH => NADP+ + 2,3,4,5-Tetrahydrodipicolinate  (cytosol)
   Genes: c0037

8. tetrahydrodipicolinate succinylase, EC 2.3.1.117
   H2O + Succinyl-CoA + 2,3,4,5-Tetrahydrodipicolinate => CoA + N-Succinyl-2-L-amino-6-oxoheptanedioate  (cytosol)
   Genes: c0201

9. succinyldiaminopimelate transaminase, EC 2.6.1.17
   2-Oxoglutarate + N-Succinyl-LL-2,6-diaminoheptanedioate <=> L-Glutamate + N-Succinyl-2-L-amino-6-oxoheptanedioate  (cytosol)
   Genes: c4134

10. homoserine kinase, EC 2.7.1.39
   ATP + L-Homoserine => ADP + H+ + O-Phospho-L-homoserine  (cytosol)
   Genes: c0004

11. threonine synthase, EC 4.2.3.1
   H2O + O-Phospho-L-homoserine => Phosphate + L-Threonine  (cytosol)
   Genes: c0005

12. Threonine aldolase, EC 4.1.2.5
   L-Threonine => Acetaldehyde + Glycine  (cytosol)
   Genes: (c3073) or (c1003)

13. phospho-L-threonine phosphatase (periplasmic)
   H2O + L-Threonine O-3-phosphate => Phosphate + L-Threonine  (periplasm)
   Genes: c5045

14. succinyl-diaminopimelate desuccinylase, EC 3.5.1.18
   H2O + N-Succinyl-LL-2,6-diaminoheptanedioate => LL-2,6-Diaminoheptanedioate + Succinate  (cytosol)
   Genes: c2999

15. diaminopimelate epimerase, EC 5.1.1.7
   LL-2,6-Diaminoheptanedioate <=> meso-2,6-Diaminoheptanedioate  (cytosol)
   Genes: c4730

16. diaminopimelate decarboxylase, EC 4.1.1.20
   meso-2,6-Diaminoheptanedioate + H+ => CO2 + L-Lysine  (cytosol)
   Genes: c3435

17. lysine decarboxylase, EC 4.1.1.18
   H+ + L-Lysine => 1,5-Diaminopentane + CO2  (cytosol)
   Genes: (c0224) or (c5140)

18. L-allo-Threonine Aldolase, EC 4.1.2.5
   L-Allo-threonine => Acetaldehyde + Glycine  (cytosol)
   Genes: (c3073) or (c1003)

Genes: c4220, c0003, c4893, c4990, c1965, c3435, c4730, c0037, c3006, c0004, c0224, c5140, c5045, c2999, c4134, c0201, c3073, c1003, c0005

Subsystem: Threonine and Lysine Metabolism